Lysine biosynthesis in an organism or community that the file does not name
Subsystem of SRR9206461.asm1 (Gibbons-Lab/2021_microbiome_course_data), a genome-scale metabolic model of an organism or community that the file does not name. It holds 7 reactions and 6 genes.
The model file names no subsystems; reactions are grouped by the subsystem or pathway that their identifiers have in BiGG, VMH, KEGG or MetaCyc, so a group may be only a fragment of its pathway.

reaction | equation | compartment | EC | gene rule | PMID
Dihydrodipicolinate reductase (NADH) reversible | 2,3-Dihydrodipicolinate + H+ + NADH -> NAD+ + 2,3,4,5-Tetrahydrodipicolinate | cytosol | 1.3.1.26 | k141_62_177 | -
L-2,3,4,5-tetrahydrodipicolinate N2-acetyltransferase | Acetyl-CoA + H2O + 2,3,4,5-Tetrahydrodipicolinate <-> CoA + N-Acetyl-L-2-amino-6-oxopimelate | cytosol | 2.3.1.-, 2.3.1.89 | k141_37_4 or k141_40_18 | -
E N-acetyl-L,L-diaminopimelate aminotransferase | L-Glutamate + N-Acetyl-L-2-amino-6-oxopimelate <-> 2-Oxoglutarate + N6-Acetyl-LL-2,6-diaminoheptanedioate | cytosol | 2.6.1.- | k141_38_320 | -
AACT | Acetyl-CoA + 2-Oxoglutarate + H2O + 2 H+ <-> CoA + 2 Hydroxybutane 1 2 4 tricarboxylate C7H7O7 | cytosol | - | k141_25_25 | -
HCITI | 2 Hydroxybutane 1 2 4 tricarboxylate C7H7O7 <-> Homoisocitrate C7H7O7 | cytosol | - | - | -
HICITD | Homoisocitrate C7H7O7 + NAD+ <-> 2 Oxoadipate + CO2 + 3 H+ + NADH | cytosol | - | k141_25_25 | -
N-acetyl-L,L-diaminopimelate deacetylase | H2O + N6-Acetyl-LL-2,6-diaminoheptanedioate <-> LL-2,6-Diaminoheptanedioate + Acetate | cytosol | 3.5.1.47 | k141_37_658 | -